One subsystem of 82541.19 (emmamglass/ProbioticsAndWomensHealth), a genome-scale metabolic model of Cupriavidus gilardii: 9 reactions and 4 genes.
The model file names no subsystems; reactions are grouped by the subsystem or pathway that their identifiers have in BiGG, VMH, KEGG or MetaCyc, so a group may be only a fragment of its pathway.
Gene identifiers with a prefix, such as vir:X953_15095, appear to be sequence matches in KEGG and can belong to other species.

1. Estrone 3-sulfate sulfohydrolase, EC 3.1.6.1, 3.1.6.2
   Estrone 3-sulfate + H2O -> Estrone + Sulfate + H+  (cytosol)
   Genes: vir:X953_15095 or brx:BH708_16510 or ruk:A4V00_18535

2. 11-Deoxycortisol delta5-delat4-isomerase, EC 1.1.1.145, 5.3.3.1
   Cortodoxone + NADH + H+ <-> 17alpha,21-Dihydroxypregnenolone + NAD  (cytosol)
   Genes: spkc:KC8_10955

3. 3Beta-Hydroxyandrost-5-En-17-One:Nad+ 3-Oxidoreductase/Delta5-Delta-4 Isomerase, EC 1.1.1.145, 5.3.3.1
   DHA + NAD <-> Androstenedione + NADH + H+  (cytosol)
   Genes: spkc:KC8_10955

4. Testosterone delta5-delat4-isomerase, EC 1.1.1.145, 5.3.3.1
   Testosterone + NADH + H+ <-> Androstenediol + NAD  (cytosol)
   Genes: spkc:KC8_10955

5. 16alpha-Hydroxyandrost-4-ene-3,17-dione delta5-delat4-isomerase, EC 1.1.1.145, 5.3.3.1
   4-Androsten-16alpha-ol-3,17-dione + NADH + H+ <-> 16alpha-Hydroxydehydroepiandrosterone + NAD  (cytosol)
   Genes: spkc:KC8_10955

6. Pregnenolone:NAD+ 3-oxidoreductase, EC 1.1.1.145, 5.3.3.1
   Pregnenolone + NAD <-> Progesterone + NADH + H+  (cytosol)
   Genes: spkc:KC8_10955

7. Cortisol delta5-delat4-isomerase, EC 1.1.1.145, 5.3.3.1
   Cortisol + NADH + H+ <-> 11beta,17alpha,21-Trihydroxypregnenolone + NAD  (cytosol)
   Genes: spkc:KC8_10955

8. 21-Hydroxypregnenolone:NAD+ 3-oxidoreductase, EC 1.1.1.145, 5.3.3.1
   21-Hydroxypregnenolone + NAD <-> DOC + NADH + H+  (cytosol)
   Genes: spkc:KC8_10955

9. 17alpha-Hydroxypregnenolone:NAD+ 3-oxidoreductase, EC 1.1.1.145, 5.3.3.1
   17alpha-Hydroxypregnenolone + NAD <-> 17alpha-Hydroxyprogesterone + NADH + H+  (cytosol)
   Genes: spkc:KC8_10955

Genes: vir:X953_15095, brx:BH708_16510, ruk:A4V00_18535, spkc:KC8_10955

Subsystem: Steroid hormone biosynthesis